One subsystem of Pantoea.dispersa_20_model (LanCong07/maize), a genome-scale metabolic model of Pantoea dispersa: 1 reaction.
The model file names no subsystems; reactions are grouped by the subsystem or pathway that their identifiers have in BiGG, VMH, KEGG or MetaCyc, so a group may be only a fragment of its pathway.

Boundary reactions, cytosol, enters the system: Zinc.

Subsystem: Channel-type facilitator